Cardiolipin Biosynthesis CL(a-13:0/i-18:0/a-17:0/i-20:0) (SMP0047259, PW048165)

Organism: Homo sapiens
Category: Disease

Description
Cardiolipin (CL) is an important component of the inner mitochondrial membrane where it constitutes about 20% of the total lipid composition. It is essential for the optimal function of numerous enzymes that are involved in mitochondrial energy metabolism. (Wikipedia) Cardiolipin biosynthesis occurs mainly in the mitochondria, but there also exists an alternative synthesis route for CDP-diacylglycerol that takes place in the endoplasmic reticulum. This second route may supplement this pathway. All membrane-localized enzymes are coloured dark green in the image. First, dihydroxyacetone phosphate (or glycerone phosphate) from glycolysis is used by the cytosolic enzyme glycerol-3-phosphate dehydrogenase [NAD(+)] to synthesize sn-glycerol 3-phosphate. Second, the mitochondrial outer membrane enzyme glycerol-3-phosphate acyltransferase esterifies an acyl-group to the sn-1 position of sn-glycerol 3-phosphate to form 1-acyl-sn-glycerol 3-phosphate (lysophosphatidic acid or LPA). Third, the enzyme 1-acyl-sn-glycerol-3-phosphate acyltransferase converts LPA into phosphatidic acid (PA or 1,2-diacyl-sn-glycerol 3-phosphate) by esterifying an acyl-group to the sn-2 position of the glycerol backbone. PA is then transferred to the inner mitochondrial membrane to continue cardiolipin synthesis. Fourth, magnesium-dependent phosphatidate cytidylyltransferase catalyzes the conversion of PA into CDP-diacylglycerol. Fifth, CDP-diacylglycerol--glycerol-3-phosphate 3-phosphatidyltransferase synthesizes phosphatidylglycerophosphate (PGP). Sixth, phosphatidylglycerophosphatase and protein-tyrosine phosphatase dephosphorylates PGP to form phosphatidylglycerol (PG). Last, cardiolipin synthase catalyzes the synthesis of cardiolipin by transferring a phosphatidyl group from a second CDP-diacylglycerol to PG. It requires a divalent metal cation cofactor. Newly synthesized cardiolipins undergo remodeling, a process carried out by the enzyme tafazzin. A mutated tafazzin gene disrupts this post-synthetic remodeling and causes Barth syndrome (BTHS), an X-linked human disease (PMID: 16973164). BTHS patients seem to lack acyl specificity and consequently, many potential cardiolipin species can exist (PMID: 16226238).

Reactions and transport
1. NADH + Dihydroxyacetone phosphate + Hydrogen Ion => NAD + Glycerol 3-phosphate; catalysed by Glycerol-3-phosphate dehydrogenase [NAD(+)], cytoplasmic (GPD1)
2. Anteisotridecanoyl-CoA + Glycerol 3-phosphate => Coenzyme A + LPA(a-13:0/0:0); catalysed by Glycerol-3-phosphate acyltransferase 1, mitochondrial (GPAM)
3. Isooctadecanoyl-CoA + LPA(a-13:0/0:0) => Coenzyme A + PA(a-13:0/i-18:0); catalysed by 1-acyl-sn-glycerol-3-phosphate acyltransferase epsilon (AGPAT5)
4. Cytidine triphosphate + PA(a-13:0/i-18:0) => CDP-DG(a-13:0/i-18:0) + Pyrophosphate; catalysed by Phosphatidate cytidylyltransferase 2 (CDS2); EC 2.7.7.41
5. CDP-DG(a-13:0/i-18:0) + Glycerol 3-phosphate => Cytidine monophosphate + PGP(a-13:0/i-18:0); catalysed by CDP-diacylglycerol--glycerol-3-phosphate 3-phosphatidyltransferase, mitochondrial (PGS1); EC 2.7.8.5
6. Water + PGP(a-13:0/i-18:0) => PG(a-13:0/i-18:0) + Phosphate; catalysed by Phosphatidylglycerophosphatase and protein-tyrosine phosphatase 1 (PTPMT1)
7. PG(a-13:0/i-18:0) + CDP-DG(a-17:0/i-20:0) => Cytidine monophosphate + CL(a-13:0/i-18:0/a-17:0/i-20:0); catalysed by Cardiolipin synthase (CRLS1)

Linked pathways
Glycolysis via Dihydroxyacetone phosphate

Proteins
Phosphatidate cytidylyltransferase 2 (CDS2, O95674); Cardiolipin synthase (CRLS1, Q9UJA2); CDP-diacylglycerol--glycerol-3-phosphate 3-phosphatidyltransferase, mitochondrial (PGS1, Q32NB8); Glycerol-3-phosphate acyltransferase 1, mitochondrial (GPAM, Q9HCL2); Glycerol-3-phosphate dehydrogenase [NAD(+)], cytoplasmic (GPD1, P21695); Phosphatidylglycerophosphatase and protein-tyrosine phosphatase 1 (PTPMT1, Q8WUK0); 1-acyl-sn-glycerol-3-phosphate acyltransferase epsilon (AGPAT5, Q9NUQ2)

Metabolites
Anteisotridecanoyl-CoA; CDP-DG(a-13:0/i-18:0); CDP-DG(a-17:0/i-20:0); CL(a-13:0/i-18:0/a-17:0/i-20:0); Coenzyme A; Cytidine monophosphate; Cytidine triphosphate; Dihydroxyacetone phosphate; Glycerol 3-phosphate; Hydrogen Ion; Isooctadecanoyl-CoA; LPA(a-13:0/0:0); NAD; NADH; PA(a-13:0/i-18:0); PG(a-13:0/i-18:0); PGP(a-13:0/i-18:0); Phosphate; Pyrophosphate; Water

References
PMID 16678169, PMID 21173190, PMID 22409430, PMID 18238778, PMID 16460752, PMID 24549054, PMID 7772607, PMID 14702039, PMID 17974005